AGORA2 Escherichia coli MP021552 7: Glycerophospholipid metabolism (part 2 of 2)
Organism: Escherichia coli MP021552 7
204 reactions and 71 genes.

104. anteisoheptadecanoyl-phosphatidylserine decarboxylase, EC 4.1.1.65
   H+ + Phosphatidylserine (14-methyl-hexadecanoyl, anteiso-C17) -> CO2 + Phosphatidylethanolamine (14-methyl-hexadecanoyl, anteiso-C17)  (cytosol)
   Genes: ECMP0215527_RS26640

105. isotetradecanoyl-glycerol-3-phosphate O-acyltransferase, EC 2.3.1.15
   Glycerol 3-phosphate + H+ + fa1coa,Iso-C14:0 CoA Isotetradecanoyl-CoA -> 1-isotetradecanoyl-sn-glycerol 3-phosphate (12-methyl-tridecanoyl, iso-C14) + CoA  (cytosol)
   Genes: (WP_001272796.1 or ECMP0215527_RS26045) or (ECMP0215527_RS20685 and ECMP0215527_RS09405)

106. isotetradecanoyl-1-acylglycerol-3-phosphate O-acyltransferase, EC 2.3.1.51
   1-isotetradecanoyl-sn-glycerol 3-phosphate (12-methyl-tridecanoyl, iso-C14) + fa1coa,Iso-C14:0 CoA Isotetradecanoyl-CoA -> CoA + H+ + 1,2-diisotetradecanoyl-sn-glycerol 3-phosphate (12-methyl-tridecanoyl, iso-C14)  (cytosol)
   Genes: WP_000965712.1 or ECMP0215527_RS20110

107. isotetradecanoyl-phosphatidate cytidylyltransferase, EC 2.7.7.41
   CTP + H+ + 1,2-diisotetradecanoyl-sn-glycerol 3-phosphate (12-methyl-tridecanoyl, iso-C14) -> CDP-1,2-diisotetradecanoylglycerol (12-methyl-tridecanoyl, iso-C14) + Diphosphate  (cytosol)
   Genes: ECMP0215527_RS04065 or ECMP0215527_RS11625 or WP_000922446.1

108. isotetradecanoyl-CDPdiacylglycerolsn-glycerol-3-phosphate 3-phosphatidyltransferase, EC 2.7.8.5
   CDP-1,2-diisotetradecanoylglycerol (12-methyl-tridecanoyl, iso-C14) + Glycerol 3-phosphate -> CMP + H+ + Phosphatidylglycerophosphate (12-methyltridecanoyl, iso-C14)  (cytosol)
   Genes: ECMP0215527_RS14295 or ECMP0215527_RS11620 or WP_001160187.1

109. isotetradecanoyl-Phosphatidylglycerophosphate phosphohydrolase, EC 3.1.3.27
   H2O + Phosphatidylglycerophosphate (12-methyltridecanoyl, iso-C14) -> Phosphatidylglycerol (12-methyltridecanoyl, iso-C14) + phosphate  (cytosol)
   Genes: (WP_001391104.1 or ECMP0215527_RS05410) or (ECMP0215527_RS11110 or WP_001256538.1)

110. isotetradecanoyl-CDPdiacylglycerol-serine O-phosphatidyltransferase, EC 2.7.8.8
   CDP-1,2-diisotetradecanoylglycerol (12-methyl-tridecanoyl, iso-C14) + L-serine -> CMP + H+ + Phosphatidylserine (12-methyl-tridecanoyl, iso-C14)  (cytosol)
   Genes: ECMP0215527_RS17875

111. isotetradecanoyl-phosphatidylserine decarboxylase, EC 4.1.1.65
   H+ + Phosphatidylserine (12-methyl-tridecanoyl, iso-C14) -> CO2 + Phosphatidylethanolamine (12-methyl-tridecanoyl, iso-C14)  (cytosol)
   Genes: ECMP0215527_RS26640

112. isopentadecanoyl-glycerol-3-phosphate O-acyltransferase, EC 2.3.1.15
   Glycerol 3-phosphate + H+ + fa3coa,Iso-C15:0 CoA Isopentadecanoyl-CoA -> 1-isopentadecanoyl-sn-glycerol 3-phosphate (13-methyl-tetradecanoyl, iso-C15) + CoA  (cytosol)
   Genes: (WP_001272796.1 or ECMP0215527_RS26045) or (ECMP0215527_RS20685 and ECMP0215527_RS09405)

113. isopentadecanoyl-1-acylglycerol-3-phosphate O-acyltransferase, EC 2.3.1.51
   1-isopentadecanoyl-sn-glycerol 3-phosphate (13-methyl-tetradecanoyl, iso-C15) + fa3coa,Iso-C15:0 CoA Isopentadecanoyl-CoA -> CoA + H+ + 1,2-diisopentadecanoyl-sn-glycerol 3-phosphate (13-methyl-tetradecanoyl, iso-C15)  (cytosol)
   Genes: WP_000965712.1 or ECMP0215527_RS20110

114. isopentadecanoyl-phosphatidate cytidylyltransferase, EC 2.7.7.41
   CTP + H+ + 1,2-diisopentadecanoyl-sn-glycerol 3-phosphate (13-methyl-tetradecanoyl, iso-C15) -> CDP-1,2-diisopentadecanoylglycerol (13-methyl-tetradecanoyl, iso-C15) + Diphosphate  (cytosol)
   Genes: WP_000922446.1 or ECMP0215527_RS11625 or ECMP0215527_RS04065

115. isopentadecanoyl-CDPdiacylglycerolsn-glycerol-3-phosphate 3-phosphatidyltransferase, EC 2.7.8.5
   CDP-1,2-diisopentadecanoylglycerol (13-methyl-tetradecanoyl, iso-C15) + Glycerol 3-phosphate -> CMP + H+ + Phosphatidylglycerophosphate (13-methyltetradecanoyl, iso-C15)  (cytosol)
   Genes: ECMP0215527_RS14295 or ECMP0215527_RS11620 or WP_001160187.1

116. isopentadecanoyl-Phosphatidylglycerophosphate phosphohydrolase, EC 3.1.3.27
   H2O + Phosphatidylglycerophosphate (13-methyltetradecanoyl, iso-C15) -> Phosphatidylglycerol (13-methyltetradecanoyl, iso-C15) + phosphate  (cytosol)
   Genes: (WP_001391104.1 or ECMP0215527_RS05410) or (ECMP0215527_RS11110 or WP_001256538.1)

117. isopentadecanoyl-CDPdiacylglycerol-serine O-phosphatidyltransferase, EC 2.7.8.8
   CDP-1,2-diisopentadecanoylglycerol (13-methyl-tetradecanoyl, iso-C15) + L-serine -> CMP + H+ + Phosphatidylserine (13-methyl-tetradecanoyl, iso-C15)  (cytosol)
   Genes: ECMP0215527_RS17875

118. isopentadecanoyl-phosphatidylserine decarboxylase, EC 4.1.1.65
   H+ + Phosphatidylserine (13-methyl-tetradecanoyl, iso-C15) -> CO2 + Phosphatidylethanolamine (13-methyl-tetradecanoyl, iso-C15)  (cytosol)
   Genes: ECMP0215527_RS26640

119. isohexadecanoyl-glycerol-3-phosphate O-acyltransferase, EC 2.3.1.15
   Glycerol 3-phosphate + H+ + fa6coa,Iso-C16:0 CoA Isohexadecanoyl-CoA -> 1-isohexadecanoyl-sn-glycerol 3-phosphate (14-methyl-pentadecanoyl, iso-C16) + CoA  (cytosol)
   Genes: (WP_001272796.1 or ECMP0215527_RS26045) or (ECMP0215527_RS09405 and ECMP0215527_RS20685)

120. isohexadecanoyl-1-acylglycerol-3-phosphate O-acyltransferase, EC 2.3.1.51
   1-isohexadecanoyl-sn-glycerol 3-phosphate (14-methyl-pentadecanoyl, iso-C16) + fa6coa,Iso-C16:0 CoA Isohexadecanoyl-CoA -> CoA + H+ + 1,2-diisohexadecanoyl-sn-glycerol 3-phosphate (14-methyl-pentadecanoyl, iso-C16)  (cytosol)
   Genes: WP_000965712.1 or ECMP0215527_RS20110

121. isohexadecanoyl-phosphatidate cytidylyltransferase, EC 2.7.7.41
   CTP + H+ + 1,2-diisohexadecanoyl-sn-glycerol 3-phosphate (14-methyl-pentadecanoyl, iso-C16) -> CDP-1,2-diisohexadecanoylglycerol (14-methyl-pentadecanoyl, iso-C16) + Diphosphate  (cytosol)
   Genes: ECMP0215527_RS04065 or ECMP0215527_RS11625 or WP_000922446.1

122. isohexadecanoyl-CDPdiacylglycerolsn-glycerol-3-phosphate 3-phosphatidyltransferase, EC 2.7.8.5
   CDP-1,2-diisohexadecanoylglycerol (14-methyl-pentadecanoyl, iso-C16) + Glycerol 3-phosphate -> CMP + H+ + Phosphatidylglycerophosphate (14-methylpentadecanoyl, iso-C16)  (cytosol)
   Genes: WP_001160187.1 or ECMP0215527_RS11620 or ECMP0215527_RS14295

123. isohexadecanoyl-Phosphatidylglycerophosphate phosphohydrolase, EC 3.1.3.27
   H2O + Phosphatidylglycerophosphate (14-methylpentadecanoyl, iso-C16) -> Phosphatidylglycerol (14-methylpentadecanoyl, iso-C16) + phosphate  (cytosol)
   Genes: (ECMP0215527_RS05410 or WP_001391104.1) or (ECMP0215527_RS11110 or WP_001256538.1)

124. isohexadecanoyl-CDPdiacylglycerol-serine O-phosphatidyltransferase, EC 2.7.8.8
   CDP-1,2-diisohexadecanoylglycerol (14-methyl-pentadecanoyl, iso-C16) + L-serine -> CMP + H+ + Phosphatidylserine (14-methyl-pentadecanoyl, iso-C16)  (cytosol)
   Genes: ECMP0215527_RS17875

125. isohexadecanoyl-phosphatidylserine decarboxylase, EC 4.1.1.65
   H+ + Phosphatidylserine (14-methyl-pentadecanoyl, iso-C16) -> CO2 + Phosphatidylethanolamine (14-methyl-pentadecanoyl, iso-C16)  (cytosol)
   Genes: ECMP0215527_RS26640

126. isoheptadecanoyl-glycerol-3-phosphate O-acyltransferase, EC 2.3.1.15
   Glycerol 3-phosphate + fa11coa, Iso-C17:0 CoA Isoheptadecanoyl-CoA -> 1-isoheptadecanoyl-sn-glycerol 3-phosphate (15-methyl-hexadecanoyl, iso-C17) + CoA  (cytosol)
   Genes: (WP_001272796.1 or ECMP0215527_RS26045) or (ECMP0215527_RS09405 and ECMP0215527_RS20685)

127. isoheptadecanoyl-1-acylglycerol-3-phosphate O-acyltransferase, EC 2.3.1.51
   1-isoheptadecanoyl-sn-glycerol 3-phosphate (15-methyl-hexadecanoyl, iso-C17) + fa11coa, Iso-C17:0 CoA Isoheptadecanoyl-CoA -> CoA + 1,2-diisoheptadecanoyl-sn-glycerol 3-phosphate (15-methyl-hexadecanoyl, iso-C17)  (cytosol)
   Genes: WP_000965712.1 or ECMP0215527_RS20110

128. isoheptadecanoyl-phosphatidate cytidylyltransferase, EC 2.7.7.41
   CTP + H+ + 1,2-diisoheptadecanoyl-sn-glycerol 3-phosphate (15-methyl-hexadecanoyl, iso-C17) -> CDP-1,2-diisoheptadecanoylglycerol (15-methyl-hexadecanoyl, iso-C17) + Diphosphate  (cytosol)
   Genes: ECMP0215527_RS11625 or ECMP0215527_RS04065 or WP_000922446.1

129. isoheptadecanoyl-CDPdiacylglycerolsn-glycerol-3-phosphate 3-phosphatidyltransferase, EC 2.7.8.5
   CDP-1,2-diisoheptadecanoylglycerol (15-methyl-hexadecanoyl, iso-C17) + Glycerol 3-phosphate -> CMP + H+ + Phosphatidylglycerophosphate (15-methyl-hexadecanoyl, iso-C17)  (cytosol)
   Genes: WP_001160187.1 or ECMP0215527_RS11620 or ECMP0215527_RS14295

130. isoheptadecanoyl-Phosphatidylglycerophosphate phosphohydrolase, EC 3.1.3.27
   H2O + Phosphatidylglycerophosphate (15-methyl-hexadecanoyl, iso-C17) -> Phosphatidylglycerol (15-methyl-hexadecanoyl, iso-C17) + phosphate  (cytosol)
   Genes: (WP_001391104.1 or ECMP0215527_RS05410) or (WP_001256538.1 or ECMP0215527_RS11110)

131. isoheptadecanoyl-CDPdiacylglycerol-serine O-phosphatidyltransferase, EC 2.7.8.8
   CDP-1,2-diisoheptadecanoylglycerol (15-methyl-hexadecanoyl, iso-C17) + L-serine -> CMP + H+ + Phosphatidylserine (15-methyl-hexadecanoyl, iso-C17)  (cytosol)
   Genes: ECMP0215527_RS17875

132. isoheptadecanoyl-phosphatidylserine decarboxylase, EC 4.1.1.65
   H+ + Phosphatidylserine (15-methyl-hexadecanoyl, iso-C17) -> CO2 + Phosphatidylethanolamine (15-methyl-hexadecanoyl, iso-C17)  (cytosol)
   Genes: ECMP0215527_RS26640

133. Glycerol-3-Phosphate Dehydrogenase (NAD), EC 1.1.1.94
   Glycerol 3-phosphate + NAD+ <-> Dihydroxyacetone phosphate + H+ + NADH  (cytosol)
   Genes: ECMP0215527_RS23670 or ECMP0215527_RS23670

134. Alkaline Phosphatase, EC 3.1.3.1
   Dihydroxyacetone phosphate + H2O -> glycerone + phosphate  (cytosol)
   Genes: (ECMP0215527_RS05230 or WP_001356231.1) or WP_000114234.1

135. Acyl-CoA:glycerone-phosphate O-acyltransferase
   Acyl coenzyme A + Dihydroxyacetone phosphate <-> 1-acylglycerone 3-phosphate(2-) + CoA + H+  (cytosol)
   Genes: WP_001122789.1 or ECMP0215527_RS25830

136. glycerol-3-phosphate dehydrogenase (NADP), EC 1.1.1.94
   Glycerol 3-phosphate + NADP+ -> Dihydroxyacetone phosphate + H+ + NADPH  (cytosol)
   Genes: ECMP0215527_RS23670 or ECMP0215527_RS23670

137. glycerol-3-phosphate dehydrogenase (ubiquinone-8), EC 1.1.99.5
   Glycerol 3-phosphate + Ubiquinone-8 -> Dihydroxyacetone phosphate + Ubiquinol-8  (cytosol)
   Genes: WP_001679705.1

138. glycerol-3-phosphate dehydrogenase (menaquinone-8), EC 1.1.99.5
   Glycerol 3-phosphate + Menaquinone 8 -> Dihydroxyacetone phosphate + Menaquinol 8  (cytosol)
   Genes: ECMP0215527_RS22520 or ((WP_001209908.1 or ECMP0215527_RS16075) and (WP_000857251.1 or ECMP0215527_RS16070))

139. glycerol-3-phosphate dehydrogenase (demethylmenaquinone-8), EC 1.1.99.5
   2-Demethylmenaquinone 8 + Glycerol 3-phosphate -> 2-Demethylmenaquinol 8 + Dihydroxyacetone phosphate  (cytosol)
   Genes: ECMP0215527_RS22520 or ((WP_001209908.1 or ECMP0215527_RS16075) and (ECMP0215527_RS16070 or WP_000857251.1))

140. glycerol 3 phosphate dehydrogenase FAD irreversible
   FAD + Glycerol 3-phosphate -> Dihydroxyacetone phosphate + FADH2  (cytosol)
   Genes: (ECMP0215527_RS16075 or WP_001209908.1) or ECMP0215527_RS22520 or (WP_000857251.1 or ECMP0215527_RS16070) or WP_001679705.1

141. Phosphatidylserine syntase (n-C14:0), EC 2.7.8.8
   CDP-1,2-ditetradecanoylglycerol + L-serine -> CMP + H+ + phosphatidylserine (ditetradecanoyl, n-C14:0)  (cytosol)
   Genes: ECMP0215527_RS17875

142. Phosphatidylserine decarboxylase (n-C14:0), EC 4.1.1.65
   H+ + phosphatidylserine (ditetradecanoyl, n-C14:0) -> CO2 + phosphatidylethanolamine (ditetradecanoyl, n-C14:0)  (cytosol)
   Genes: ECMP0215527_RS26640

143. N-Acyl-L-amino-acid amidohydrolase
   N-Acyl-L-amino acid + H2O <-> R total + H+ + L-2-Amino acid  (cytosol)
   Genes: WP_001277801.1

144. 6-carboxyhexanoate-CoA ligase, EC 6.2.1.14
   ATP + CoA + Pimelate -> AMP + Pimeloyl-CoA + Diphosphate  (cytosol)

145. diacylglycerol kinase (n-C12:0), EC 2.7.1.107
   1,2-Diacyl-sn-glycerol (didodecanoyl, n-C12:0) + ATP -> ADP + H+ + 1,2-didodecanoyl-sn-glycerol 3-phosphate  (cytosol)
   Genes: ECMP0215527_RS26050 or WP_000002907.1

146. diacylglycerol kinase (n-C14:0), EC 2.7.1.107
   1,2-Diacyl-sn-glycerol (ditetradecanoyl, n-C14:0) + ATP -> ADP + H+ + 1,2-ditetradecanoyl-sn-glycerol 3-phosphate  (cytosol)
   Genes: WP_000002907.1 or ECMP0215527_RS26050

147. diacylglycerol kinase (n-C14:1), EC 2.7.1.107
   1,2-Diacyl-sn-glycerol (ditetradec-7-enoyl, n-C14:1) + ATP -> ADP + H+ + 1,2-ditetradec-7-enoyl-sn-glycerol 3-phosphate  (cytosol)
   Genes: ECMP0215527_RS26050 or WP_000002907.1

148. diacylglycerol kinase (n-C16:0), EC 2.7.1.107
   1,2-Diacyl-sn-glycerol (dihexadecanoyl, n-C16:0) + ATP -> ADP + H+ + 1,2-dihexadecanoyl-sn-glycerol 3-phosphate  (cytosol)
   Genes: ECMP0215527_RS26050 or WP_000002907.1

149. diacylglycerol kinase (n-C16:1), EC 2.7.1.107
   1,2-Diacyl-sn-glycerol (dihexadec-9-enoyl, n-C16:1) + ATP -> ADP + H+ + 1,2-dihexadec-9-enoyl-sn-glycerol 3-phosphate  (cytosol)
   Genes: ECMP0215527_RS26050 or WP_000002907.1

150. diacylglycerol kinase (n-C18:0), EC 2.7.1.107
   1,2-Diacyl-sn-glycerol (dioctadecanoyl, n-C18:0) + ATP -> ADP + H+ + 1,2-dioctadecanoyl-sn-glycerol 3-phosphate  (cytosol)
   Genes: WP_000002907.1 or ECMP0215527_RS26050

151. diacylglycerol kinase (n-C18:1), EC 2.7.1.107
   1,2-Diacyl-sn-glycerol (dioctadec-11-enoyl, n-C18:1) + ATP -> ADP + H+ + 1,2-dioctadec-11-enoyl-sn-glycerol 3-phosphate  (cytosol)
   Genes: ECMP0215527_RS26050 or WP_000002907.1

152. Ethanolamine-Phosphate Cytidylyltransferase, EC 2.7.7.14
   (2-Aminoethyl)phosphonate + CTP + H+ -> CMP-2-aminoethylphosphonate + Diphosphate  (cytosol)
   Genes: ECMP0215527_RS06375

153. Glycerophosphodiester Phosphodiesterase (Glycerophosphocholine), EC 3.1.4.2, 3.1.4.46
   sn-Glycero-3-phosphocholine + H2O -> Choline + Glycerol 3-phosphate + H+  (cytosol)
   Genes: (WP_000768974.1 or WP_000073592.1 or ECMP0215527_RS22635) or ECMP0215527_RS16060

154. Choline dehydrogenase (NADP)
   Choline + NADP+ <-> betaine aldehyde + H+ + NADPH  (cytosol)
   Genes: ECMP0215527_RS10815 or WP_000855625.1 or ECMP0215527_RS23550 or ECMP0215527_RS04755 or WP_000737352.1 or ECMP0215527_RS11995 or ECMP0215527_RS27290

155. Phosphatidylcholine:Sterol O-Acyltransferase, EC 2.3.1.43
   cholesterol + Phosphatidylcholine -> lysophosphatidylcholine + cholesterol ester  (cytosol)
   Genes: ECMP0215527_RS07365 or WP_000118826.1

156. Lysolecithin 2,3-acylmutase
   2-Acyl-Sn-Glycero-3-Phosphocholine <-> lysophosphatidylcholine  (cytosol)
   Genes: ECMP0215527_RS21285 or WP_000071134.1

157. anteisoheptadecanoyl-Diacylglycerol kinase, EC 2.7.1.107
   1,2-Dianteisoheptadecanoyl-sn-glycerol + ATP -> ADP + H+ + 1,2-dianteisoheptadecanoyl-sn-glycerol 3-phosphate (14-methyl-hexadecanoyl, anteiso-C17)  (cytosol)
   Genes: WP_000002907.1 or ECMP0215527_RS26050

158. anteisopentadecanoyl-Diacylglycerol kinase, EC 2.7.1.107
   1,2-Dianteisopentadecanoyl-sn-glycerol + ATP -> ADP + H+ + 1,2-dianteisopentadecanoyl-sn-glycerol 3-phosphate (12-methyl-tetradecanoyl, anteiso-C15)  (cytosol)
   Genes: ECMP0215527_RS26050 or WP_000002907.1

159. isoheptadecanoyl-Diacylglycerol kinase, EC 2.7.1.107
   1,2-Diisoheptadecanoyl-sn-glycerol + ATP -> ADP + H+ + 1,2-diisoheptadecanoyl-sn-glycerol 3-phosphate (15-methyl-hexadecanoyl, iso-C17)  (cytosol)
   Genes: ECMP0215527_RS26050 or WP_000002907.1

160. isohexadecanoyl-Diacylglycerol kinase, EC 2.7.1.107
   1,2-Diisohexadecanoyl-sn-glycerol + ATP -> ADP + H+ + 1,2-diisohexadecanoyl-sn-glycerol 3-phosphate (14-methyl-pentadecanoyl, iso-C16)  (cytosol)
   Genes: WP_000002907.1 or ECMP0215527_RS26050

161. isopentadecanoyl-Diacylglycerol kinase, EC 2.7.1.107
   1,2-Diisopentadecanoyl-sn-glycerol + ATP -> ADP + H+ + 1,2-diisopentadecanoyl-sn-glycerol 3-phosphate (13-methyl-tetradecanoyl, iso-C15)  (cytosol)
   Genes: ECMP0215527_RS26050 or WP_000002907.1

162. isotetradecanoyl-Diacylglycerol kinase, EC 2.7.1.107
   1,2-Diisotetradecanoyl-sn-glycerol + ATP -> ADP + H+ + 1,2-diisotetradecanoyl-sn-glycerol 3-phosphate (12-methyl-tridecanoyl, iso-C14)  (cytosol)
   Genes: ECMP0215527_RS26050 or WP_000002907.1

163. Lysophospholipase L1 (2-acylglycerophosphoethanolamine, n-C12:0), EC 3.1.1.5
   1-Acyl-sn-glycero-3-phosphoethanolamine (n-C12:0) + H2O -> laurate + sn-Glycero-3-phosphoethanolamine + H+  (cytosol)
   Genes: WP_000487654.1 or ECMP0215527_RS24815

164. Glycerophosphodiester phosphodiesterase (Glycerophosphoethanolamine), EC 3.1.4.46
   sn-Glycero-3-phosphoethanolamine + H2O -> Ethanolamine + Glycerol 3-phosphate + H+  (cytosol)
   Genes: (WP_000768974.1 or WP_000073592.1 or ECMP0215527_RS22635) or ECMP0215527_RS16060

165. Lysophospholipase L1 (2-acylglycerophosphoethanolamine, n-C14:0), EC 3.1.1.5
   1-Acyl-sn-glycero-3-phosphoethanolamine (n-C14:0) + H2O -> sn-Glycero-3-phosphoethanolamine + H+ + tetradecanoate (n-C14:0)  (cytosol)
   Genes: ECMP0215527_RS24815 or WP_000487654.1

166. Lysophospholipase L1 (2-acylglycerophosphoethanolamine, n-C14:1), EC 3.1.1.5
   1-Acyl-sn-glycero-3-phosphoethanolamine (n-C14:1) + H2O -> sn-Glycero-3-phosphoethanolamine + H+ + tetradecenoate (n-C14:1)  (cytosol)
   Genes: WP_000487654.1 or ECMP0215527_RS24815

167. Lysophospholipase L1 (2-acylglycerophosphoethanolamine, n-C16:0), EC 3.1.1.5
   1-Acyl-sn-glycero-3-phosphoethanolamine (n-C16:0) + H2O -> sn-Glycero-3-phosphoethanolamine + H+ + Hexadecanoate (n-C16:0)  (cytosol)
   Genes: ECMP0215527_RS24815 or WP_000487654.1

168. Lysophospholipase L1 (2-acylglycerophosphoethanolamine, n-C16:1), EC 3.1.1.5
   1-Acyl-sn-glycero-3-phosphoethanolamine (n-C16:1) + H2O -> sn-Glycero-3-phosphoethanolamine + H+ + Hexadecenoate (n-C16:1)  (cytosol)
   Genes: ECMP0215527_RS24815 or WP_000487654.1

169. Lysophospholipase L1 (2-acylglycerophosphoethanolamine, n-C18:0), EC 3.1.1.5
   1-Acyl-sn-glycero-3-phosphoethanolamine (n-C18:0) + H2O -> sn-Glycero-3-phosphoethanolamine + H+ + octadecanoate (n-C18:0)  (cytosol)
   Genes: ECMP0215527_RS24815 or WP_000487654.1

170. Lysophospholipase L1 (2-acylglycerophosphoethanolamine, n-C18:1), EC 3.1.1.5
   1-Acyl-sn-glycero-3-phosphoethanolamine (n-C18:1) + H2O -> sn-Glycero-3-phosphoethanolamine + H+ + octadecenoate (n-C18:1)  (cytosol)
   Genes: WP_000487654.1 or ECMP0215527_RS24815

171. Lysophospholipase L1 (2-acylglycerophosphoglycerol, n-C12:0), EC 3.1.1.5
   1-Acyl-sn-glycero-3-phosphoglycerol (n-C12:0) + H2O -> laurate + Glycerophosphoglycerol + H+  (cytosol)
   Genes: ECMP0215527_RS24815 or WP_000487654.1

172. Glycerophosphodiester phosphodiesterase (Glycerophosphoglycerol), EC 3.1.4.46
   Glycerophosphoglycerol + H2O -> Glycerol 3-phosphate + Glycerol + H+  (cytosol)
   Genes: (WP_000073592.1 or WP_000768974.1 or ECMP0215527_RS22635) or ECMP0215527_RS16060

173. Lysophospholipase L1 (2-acylglycerophosphoglycerol, n-C14:0), EC 3.1.1.5
   1-Acyl-sn-glycero-3-phosphoglycerol (n-C14:0) + H2O -> Glycerophosphoglycerol + H+ + tetradecanoate (n-C14:0)  (cytosol)
   Genes: WP_000487654.1 or ECMP0215527_RS24815

174. Lysophospholipase L1 (2-acylglycerophosphoglycerol, n-C14:1), EC 3.1.1.5
   1-Acyl-sn-glycero-3-phosphoglycerol (n-C14:1) + H2O -> Glycerophosphoglycerol + H+ + tetradecenoate (n-C14:1)  (cytosol)
   Genes: ECMP0215527_RS24815 or WP_000487654.1

175. Lysophospholipase L1 (2-acylglycerophosphoglycerol, n-C16:0), EC 3.1.1.5
   1-Acyl-sn-glycero-3-phosphoglycerol (n-C16:0) + H2O -> Glycerophosphoglycerol + H+ + Hexadecanoate (n-C16:0)  (cytosol)
   Genes: WP_000487654.1 or ECMP0215527_RS24815

176. Lysophospholipase L1 (2-acylglycerophosphoglycerol, n-C16:1), EC 3.1.1.5
   1-Acyl-sn-glycero-3-phosphoglycerol (n-C16:1) + H2O -> Glycerophosphoglycerol + H+ + Hexadecenoate (n-C16:1)  (cytosol)
   Genes: WP_000487654.1 or ECMP0215527_RS24815

177. Lysophospholipase L1 (2-acylglycerophosphoglycerol, n-C18:0), EC 3.1.1.5
   1-Acyl-sn-glycero-3-phosphoglycerol (n-C18:0) + H2O -> Glycerophosphoglycerol + H+ + octadecanoate (n-C18:0)  (cytosol)
   Genes: ECMP0215527_RS24815 or WP_000487654.1

178. Lysophospholipase L1 (2-acylglycerophosphoglycerol, n-C18:1), EC 3.1.1.5
   1-Acyl-sn-glycero-3-phosphoglycerol (n-C18:1) + H2O -> Glycerophosphoglycerol + H+ + octadecenoate (n-C18:1)  (cytosol)
   Genes: WP_000487654.1 or ECMP0215527_RS24815

179. Lysophospholipase L2 (2-acylglycerophosphotidate, n-C12:0), EC 3.1.1.5
   2-dodecanoyl-sn-glycerol 3-phosphate + H2O -> laurate + Glycerol 3-phosphate + 2 H+  (cytosol)
   Genes: WP_000487654.1 or ECMP0215527_RS24815

180. Lysophospholipase L2 (2-acylglycerophosphotidate, n-C14:0), EC 3.1.1.5
   2-tetradecanoyl-sn-glycerol 3-phosphate + H2O -> Glycerol 3-phosphate + 2 H+ + tetradecanoate (n-C14:0)  (cytosol)
   Genes: WP_000487654.1 or ECMP0215527_RS24815

181. Lysophospholipase L2 (2-acylglycerophosphotidate, n-C14:1), EC 3.1.1.5
   2-tetradec-7-enoyl-sn-glycerol 3-phosphate + H2O -> Glycerol 3-phosphate + 2 H+ + tetradecenoate (n-C14:1)  (cytosol)
   Genes: WP_000487654.1 or ECMP0215527_RS24815

182. Lysophospholipase L2 (2-acylglycerophosphotidate, n-C16:0), EC 3.1.1.5
   2-hexadecanoyl-sn-glycerol 3-phosphate + H2O -> Glycerol 3-phosphate + 2 H+ + Hexadecanoate (n-C16:0)  (cytosol)
   Genes: WP_000487654.1 or ECMP0215527_RS24815

183. Lysophospholipase L2 (2-acylglycerophosphotidate, n-C16:1), EC 3.1.1.5
   2-hexadec-9-enoyl-sn-glycerol 3-phosphate + H2O -> Glycerol 3-phosphate + 2 H+ + Hexadecenoate (n-C16:1)  (cytosol)
   Genes: ECMP0215527_RS24815 or WP_000487654.1

184. Lysophospholipase L2 (2-acylglycerophosphotidate, n-C18:0), EC 3.1.1.5
   2-octadecanoyl-sn-glycerol 3-phosphate + H2O -> Glycerol 3-phosphate + 2 H+ + octadecanoate (n-C18:0)  (cytosol)
   Genes: ECMP0215527_RS24815 or WP_000487654.1

185. Lysophospholipase L2 (2-acylglycerophosphotidate, n-C18:1), EC 3.1.1.5
   2-octadec-11-enoyl-sn-glycerol 3-phosphate + H2O -> Glycerol 3-phosphate + 2 H+ + octadecenoate (n-C18:1)  (cytosol)
   Genes: ECMP0215527_RS24815 or WP_000487654.1

186. Lysophospholipase L2 (2-acylglycerophosphoethanolamine, n-C12:0), EC 3.1.1.5
   2-Acyl-sn-glycero-3-phosphoethanolamine (n-C12:0) + H2O -> laurate + sn-Glycero-3-phosphoethanolamine + H+  (cytosol)
   Genes: ECMP0215527_RS24815 or WP_000487654.1

187. Lysophospholipase L2 (2-acylglycerophosphoethanolamine, n-C14:0), EC 3.1.1.5
   2-Acyl-sn-glycero-3-phosphoethanolamine (n-C14:0) + H2O -> sn-Glycero-3-phosphoethanolamine + H+ + tetradecanoate (n-C14:0)  (cytosol)
   Genes: ECMP0215527_RS24815 or WP_000487654.1

188. Lysophospholipase L2 (2-acylglycerophosphoethanolamine, n-C14:1), EC 3.1.1.5
   2-Acyl-sn-glycero-3-phosphoethanolamine (n-C14:1) + H2O -> sn-Glycero-3-phosphoethanolamine + H+ + tetradecenoate (n-C14:1)  (cytosol)
   Genes: ECMP0215527_RS24815 or WP_000487654.1

189. Lysophospholipase L2 (2-acylglycerophosphoethanolamine, n-C16:0), EC 3.1.1.5
   2-Acyl-sn-glycero-3-phosphoethanolamine (n-C16:0) + H2O -> sn-Glycero-3-phosphoethanolamine + H+ + Hexadecanoate (n-C16:0)  (cytosol)
   Genes: WP_000487654.1 or ECMP0215527_RS24815

190. Lysophospholipase L2 (2-acylglycerophosphoethanolamine, n-C16:1), EC 3.1.1.5
   2-Acyl-sn-glycero-3-phosphoethanolamine (n-C16:1) + H2O -> sn-Glycero-3-phosphoethanolamine + H+ + Hexadecenoate (n-C16:1)  (cytosol)
   Genes: ECMP0215527_RS24815 or WP_000487654.1

191. Lysophospholipase L2 (2-acylglycerophosphoethanolamine, n-C18:0), EC 3.1.1.5
   2-Acyl-sn-glycero-3-phosphoethanolamine (n-C18:0) + H2O -> sn-Glycero-3-phosphoethanolamine + H+ + octadecanoate (n-C18:0)  (cytosol)
   Genes: ECMP0215527_RS24815 or WP_000487654.1

192. Lysophospholipase L2 (2-acylglycerophosphoethanolamine, n-C18:1), EC 3.1.1.5
   2-Acyl-sn-glycero-3-phosphoethanolamine (n-C18:1) + H2O -> sn-Glycero-3-phosphoethanolamine + H+ + octadecenoate (n-C18:1)  (cytosol)
   Genes: WP_000487654.1 or ECMP0215527_RS24815

193. Lysophospholipase L2 (2-acylglycerophosphoglycerol, n-C12:0), EC 3.1.1.5
   2-Acyl-sn-glycero-3-phosphoglycerol (n-C12:0) + H2O -> laurate + Glycerophosphoglycerol + H+  (cytosol)
   Genes: WP_000487654.1 or ECMP0215527_RS24815

194. Lysophospholipase L2 (2-acylglycerophosphoglycerol, n-C14:0), EC 3.1.1.5
   2-Acyl-sn-glycero-3-phosphoglycerol (n-C14:0) + H2O -> Glycerophosphoglycerol + H+ + tetradecanoate (n-C14:0)  (cytosol)
   Genes: ECMP0215527_RS24815 or WP_000487654.1

195. Lysophospholipase L2 (2-acylglycerophosphoglycerol, n-C14:1), EC 3.1.1.5
   2-Acyl-sn-glycero-3-phosphoglycerol (n-C14:1) + H2O -> Glycerophosphoglycerol + H+ + tetradecenoate (n-C14:1)  (cytosol)
   Genes: ECMP0215527_RS24815 or WP_000487654.1

196. Lysophospholipase L2 (2-acylglycerophosphoglycerol, n-C16:0), EC 3.1.1.5
   2-Acyl-sn-glycero-3-phosphoglycerol (n-C16:0) + H2O -> Glycerophosphoglycerol + H+ + Hexadecanoate (n-C16:0)  (cytosol)
   Genes: WP_000487654.1 or ECMP0215527_RS24815

197. Lysophospholipase L2 (2-acylglycerophosphoglycerol, n-C16:1), EC 3.1.1.5
   2-Acyl-sn-glycero-3-phosphoglycerol (n-C16:1) + H2O -> Glycerophosphoglycerol + H+ + Hexadecenoate (n-C16:1)  (cytosol)
   Genes: WP_000487654.1 or ECMP0215527_RS24815

198. Lysophospholipase L2 (2-acylglycerophosphoglycerol, n-C18:0), EC 3.1.1.5
   2-Acyl-sn-glycero-3-phosphoglycerol (n-C18:0) + H2O -> Glycerophosphoglycerol + H+ + octadecanoate (n-C18:0)  (cytosol)
   Genes: ECMP0215527_RS24815 or WP_000487654.1

199. Lysophospholipase L2 (2-acylglycerophosphoglycerol, n-C18:1), EC 3.1.1.5
   2-Acyl-sn-glycero-3-phosphoglycerol (n-C18:1) + H2O -> Glycerophosphoglycerol + H+ + octadecenoate (n-C18:1)  (cytosol)
   Genes: ECMP0215527_RS24815 or WP_000487654.1

200. Serine-phosphoethanolamine ethanolaminephosphohydrolase
   H2O + Serine phosphoethanolamine <-> O-phosphonatoethanaminium(1-) + H+ + L-serine  (cytosol)
   Genes: ECMP0215527_RS02300 or ECMP0215527_RS20190

201. Phosphoethanolamine Cytidyltransferase, EC 2.7.7.14
   CTP + O-phosphonatoethanaminium(1-) + H+ -> CDP-ethanolamine(1-) + Diphosphate  (cytosol)
   Genes: ECMP0215527_RS06375

202. Alkyl Acylglycerol Phosphoethanolamine Transferase
   1-alkyl 2-acylglycerol + CDP-ethanolamine(1-) + H+ -> 1-alkyl 2-acylglycerol 3-phosphoethanolamine + CMP + H2O  (cytosol)
   Genes: WP_000964131.1 or ECMP0215527_RS03600

203. S-Adenosyl-L-Methionine:Ethanolamine-Phosphate N-Methyltransferase, EC 2.1.1.103
   S-Adenosyl-L-methionine + O-phosphonatoethanaminium(1-) <-> N-methylethanolaminium phosphate(1-) + S-Adenosyl-L-homocysteine + H+  (cytosol)
   Genes: WP_000139062.1

204. CTP:N-methylethanolamine-phosphate cytidylyltransferase
   N-methylethanolaminium phosphate(1-) + CTP + H+ <-> CDP-N-methylethanolamine + Diphosphate  (cytosol)
   Genes: WP_000246138.1 or ECMP0215527_RS18570